modelKMX_hLF (edkerk/pcSecYeastSpecies): Reactions with no subsystem (part 49 of 113)
Organism: an organism or community that the file does not name
17128 reactions and 738 genes.

- KLMA 40228 peptide => KLMA 40228 folding in the nucleus. KLMA_40228 folding into n, no gene assigned.
- KLMA 40228 folding => KLMA 40228 misfolding in the nucleus. KLMA_40228 Misfolding, no gene assigned.
- KLMA 40228 misfolding => KLMA 40228 subunit in the nucleus. KLMA_40228 Misfolding, no gene assigned.
- KLMA 40243 peptide => KLMA 40243 folding in the nucleus. KLMA_40243 folding into n, no gene assigned.
- KLMA 40243 folding => KLMA 40243 misfolding in the nucleus. KLMA_40243 Misfolding, no gene assigned.
- KLMA 40243 misfolding => KLMA 40243 subunit in the nucleus. KLMA_40243 Misfolding, no gene assigned.
- KLMA 40251 peptide => KLMA 40251 folding in the nucleus. KLMA_40251 folding into n, no gene assigned.
- KLMA 40251 folding => KLMA 40251 misfolding in the nucleus. KLMA_40251 Misfolding, no gene assigned.
- KLMA 40251 misfolding => KLMA 40251 subunit in the nucleus. KLMA_40251 Misfolding, no gene assigned.
- KLMA 40302 peptide => KLMA 40302 folding in the nucleus. KLMA_40302 folding into n, no gene assigned.
- KLMA 40302 folding => KLMA 40302 misfolding in the nucleus. KLMA_40302 Misfolding, no gene assigned.
- KLMA 40302 misfolding => KLMA 40302 subunit in the nucleus. KLMA_40302 Misfolding, no gene assigned.
- KLMA 40328 peptide => KLMA 40328 folding in the nucleus. KLMA_40328 folding into n, no gene assigned.
- KLMA 40328 folding => KLMA 40328 misfolding in the nucleus. KLMA_40328 Misfolding, no gene assigned.
- KLMA 40328 misfolding => KLMA 40328 subunit in the nucleus. KLMA_40328 Misfolding, no gene assigned.
- KLMA 40369 peptide => KLMA 40369 folding in the nucleus. KLMA_40369 folding into n, no gene assigned.
- KLMA 40369 folding => KLMA 40369 misfolding in the nucleus. KLMA_40369 Misfolding, no gene assigned.
- KLMA 40369 misfolding => KLMA 40369 subunit in the nucleus. KLMA_40369 Misfolding, no gene assigned.
- KLMA 40375 peptide => KLMA 40375 folding in the nucleus. KLMA_40375 folding into n, no gene assigned.
- KLMA 40375 folding => KLMA 40375 misfolding in the nucleus. KLMA_40375 Misfolding, no gene assigned.
- KLMA 40375 misfolding => KLMA 40375 subunit in the nucleus. KLMA_40375 Misfolding, no gene assigned.
- KLMA 40422 peptide => KLMA 40422 folding in the nucleus. KLMA_40422 folding into n, no gene assigned.
- KLMA 40422 folding => KLMA 40422 misfolding in the nucleus. KLMA_40422 Misfolding, no gene assigned.
- KLMA 40422 misfolding => KLMA 40422 subunit in the nucleus. KLMA_40422 Misfolding, no gene assigned.
- KLMA 40430 peptide => KLMA 40430 folding in the nucleus. KLMA_40430 folding into n, no gene assigned.
- KLMA 40430 folding => KLMA 40430 misfolding in the nucleus. KLMA_40430 Misfolding, no gene assigned.
- KLMA 40430 misfolding => KLMA 40430 subunit in the nucleus. KLMA_40430 Misfolding, no gene assigned.
- KLMA 40431 peptide => KLMA 40431 folding in the nucleus. KLMA_40431 folding into n, no gene assigned.
- KLMA 40431 folding => KLMA 40431 misfolding in the nucleus. KLMA_40431 Misfolding, no gene assigned.
- KLMA 40431 misfolding => KLMA 40431 subunit in the nucleus. KLMA_40431 Misfolding, no gene assigned.
- KLMA 40435 peptide => KLMA 40435 folding in the nucleus. KLMA_40435 folding into n, no gene assigned.
- KLMA 40435 folding => KLMA 40435 misfolding in the nucleus. KLMA_40435 Misfolding, no gene assigned.
- KLMA 40435 misfolding => KLMA 40435 subunit in the nucleus. KLMA_40435 Misfolding, no gene assigned.
- KLMA 40500 peptide => KLMA 40500 folding in the nucleus. KLMA_40500 folding into n, no gene assigned.
- KLMA 40500 folding => KLMA 40500 misfolding in the nucleus. KLMA_40500 Misfolding, no gene assigned.
- KLMA 40500 misfolding => KLMA 40500 subunit in the nucleus. KLMA_40500 Misfolding, no gene assigned.
- KLMA 40503 peptide => KLMA 40503 folding in the nucleus. KLMA_40503 folding into n, no gene assigned.
- KLMA 40503 folding => KLMA 40503 misfolding in the nucleus. KLMA_40503 Misfolding, no gene assigned.
- KLMA 40503 misfolding => KLMA 40503 subunit in the nucleus. KLMA_40503 Misfolding, no gene assigned.
- KLMA_40522_OG_M1_M9_misf => KLMA_40522_OG_M1_M9_misf_G1 in the endoplasmic reticulum. KLMA 40522 OG M1 M9 ERAD2B, no gene assigned.
- KLMA_40522_OG_M1_M9_misf_G3 => KLMA_40522_OG_M1_M9_misf_G4 in the endoplasmic reticulum. KLMA 40522 OG M1 M9 GPImisfoldII, no gene assigned.
- KLMA_40522_OG_M1_M9_misf_G4 => KLMA_40522_OG_M1_M9_misf_G5 in the endoplasmic reticulum. KLMA_40522_OG_M1_M9_Survaliancecplx formation of misfoled protein_Yos9p_Hrd3p_Hrd1p_Usa1p_Der1p, no gene assigned.
- KLMA 40522 misfolding => KLMA 40522 subunit in the cytoplasm. KLMA_40522_degradation_misfolding_c, no gene assigned.
- 1196 ATP + 1196 H2O + KLMA 40522 subunit => 1196 H+ + 1196 ADP + 1196 phosphate + 70 L-glycine + 88 L-serine + 45 L-glutamate + 29 L-glutamine + 58 L-aspartate + 57 L-alanine + 59 L-asparagine + 43 L-arginine + 58 L-threonine + 8 L-cysteine + 10 L-tryptophan + 10 L-methionine + 83 L-leucine + 61 L-valine + 61 L-isoleucine + 63 L-lysine + 26 L-proline + 21 L-histidine + 49 L-phenylalanine + 22 L-tyrosine in the cytoplasm. r_KLMA_40522_subunit_degradation, no gene assigned.
- KLMA_40522_OG_M1_M9_misf => KLMA_40522_OG_M1_M9_misf2 in the endoplasmic reticulum. KLMA 40522 OG M1 M9 cycle accumulation, no gene assigned.
- 2 GDP-alpha-D-mannose[Golgi] + KLMA 40522 OG M1 M8[Golgi] => 2 GDP[Golgi] + KLMA 40522 OG M1 M8 GNG G1[Golgi] in the Golgi. KLMA 40522 OG M1 M8 GLNG Golgi N linked glycosylation I sec Och1p complex, no gene assigned.
- 2 GDP-alpha-D-mannose[Golgi] + KLMA 40522 OG M1 M8 GNG G1[Golgi] => 2 GDP[Golgi] + KLMA 40522 OG M1 M8 GNG G2[Golgi] in the Golgi. KLMA 40522 OG M1 M8 GLNG Golgi N linked glycosylation II sec MPOLI complex, no gene assigned.
- 15.6 GDP-alpha-D-mannose[Golgi] + KLMA 40522 OG M1 M8 GNG G2[Golgi] => 15.6 GDP[Golgi] + KLMA 40522 OG M1 M8 GNG G3[Golgi] in the Golgi. KLMA 40522 OG M1 M8 GLNG Golgi N linked glycosylation III sec MPoLII complex, no gene assigned.
- 2 GDP-alpha-D-mannose[Golgi] + KLMA 40522 OG M1 M8 GNG G3[Golgi] => 2 GDP[Golgi] + KLMA 40522 OG M1 M8 GNG G4[Golgi] in the Golgi. KLMA 40522 OG M1 M8 GLNG Golgi N linked glycosylation II sec Mnn1p Mnn2p Mnn5p complex, no gene assigned.
- 3 GDP-alpha-D-mannose[Golgi] + KLMA 40522 OG M1 M8 GNG G4[Golgi] => 3 GDP[Golgi] + KLMA 40522 OG M1 M8 GNG G4 GOG G1[Golgi] in the Golgi. KLMA 40522 OG M1 M8 GNG G4 GLOG Golgi O linked manosylation I sec Kre2p ktr1p ktr3p complex, no gene assigned.
- 2 GDP-alpha-D-mannose[Golgi] + KLMA 40522 OG M1 M8 GNG G4 GOG G1[Golgi] => 2 GDP[Golgi] + KLMA 40522 OG M1 M8 GNG G4 GOG G2[Golgi] in the Golgi. KLMA 40522 OG M1 M8 GNG G4 GLOG Golgi O linked manosylation II sec Mnn1p complex, no gene assigned.
- KLMA 40522 OG M1 M8 GNG G4 GOG G2[Golgi] => KLMA 40522 OG M1 M8 GNG G4 GOG G2 mature[Golgi] in the Golgi. KLMA_40522_OG_M1_M8_GNG_G4_GOG_G2 Mature, no gene assigned.
- KLMA 40546 peptide => KLMA 40546 folding in the nucleus. KLMA_40546 folding into n, no gene assigned.
- KLMA 40546 folding => KLMA 40546 misfolding in the nucleus. KLMA_40546 Misfolding, no gene assigned.
- KLMA 40546 misfolding => KLMA 40546 subunit in the nucleus. KLMA_40546 Misfolding, no gene assigned.
- KLMA 40555 peptide => KLMA 40555 folding in the nucleus. KLMA_40555 folding into n, no gene assigned.
- KLMA 40555 folding => KLMA 40555 misfolding in the nucleus. KLMA_40555 Misfolding, no gene assigned.
- KLMA 40555 misfolding => KLMA 40555 subunit in the nucleus. KLMA_40555 Misfolding, no gene assigned.
- KLMA 40579 peptide => KLMA 40579 folding in the nucleus. KLMA_40579 folding into n, no gene assigned.
- KLMA 40579 folding => KLMA 40579 misfolding in the nucleus. KLMA_40579 Misfolding, no gene assigned.
- KLMA 40579 misfolding => KLMA 40579 subunit in the nucleus. KLMA_40579 Misfolding, no gene assigned.
- KLMA 40607 peptide => KLMA 40607 folding in the nucleus. KLMA_40607 folding into n, no gene assigned.
- KLMA 80365 folding [cytoplasm] + KLMA 80222 folding [cytoplasm] + KLMA 10786 folding [cytoplasm] + KLMA 60438 folding [cytoplasm] + KLMA 40482 folding [cytoplasm] + KLMA 20442 folding [cytoplasm] + KLMA 20742 folding [cytoplasm] + KLMA 70068 folding [cytoplasm] + KLMA 40189 folding [cytoplasm] + KLMA 40415 folding [cytoplasm] + KLMA 20091 folding [cytoplasm] + KLMA 20492 folding [cytoplasm] + KLMA 50210 folding [cytoplasm] + KLMA 40405 folding [cytoplasm] + KLMA 70297 folding [cytoplasm] + KLMA 50262 folding [cytoplasm] + KLMA 60313 folding [cytoplasm] + KLMA 20268 folding [cytoplasm] + KLMA 40577 folding [cytoplasm] + KLMA 40581 folding [cytoplasm] + KLMA 10700 folding [cytoplasm] + KLMA 20356 folding [cytoplasm] + KLMA 50264 folding [cytoplasm] + KLMA 40094 folding [cytoplasm] + KLMA 50008 folding [cytoplasm] + KLMA 50288 folding [cytoplasm] + KLMA 50170 folding [cytoplasm] + KLMA 60069 folding [cytoplasm] + KLMA 20590 folding [cytoplasm] + KLMA 20355 folding [cytoplasm] + KLMA 60491 folding [cytoplasm] + KLMA 10702 folding [cytoplasm] + KLMA 50200 folding [cytoplasm] + KLMA 80096 folding [cytoplasm] + KLMA 60540 folding [cytoplasm] + KLMA 80413 folding [cytoplasm] + KLMA 40443 folding [cytoplasm] + KLMA 20762 folding [cytoplasm] + KLMA 50559 folding [nucleus] + KLMA 30712 folding [cytoplasm] + KLMA 50245 folding [cytoplasm] + KLMA 40607 folding [nucleus] + KLMA 40039 folding [cytoplasm] + KLMA 10083 folding [cytoplasm] + KLMA 60504 folding [cytoplasm] + KLMA 70190 folding [cytoplasm] + KLMA 20783 folding [cytoplasm] + KLMA 70149 folding [cytoplasm] + KLMA 40452 folding [cytoplasm] + KLMA 20053 folding [cytoplasm] + KLMA 30264 folding [cytoplasm] + 2 KLMA 50473 folding [cytoplasm] + KLMA 50474 folding [cytoplasm] + KLMA 20403 folding [cytoplasm] + KLMA 20558 folding [cytoplasm] + KLMA 50194 folding [cytoplasm] + KLMA 40393 folding [cytoplasm] + KLMA 20054 folding [cytoplasm] + KLMA 70155 folding [cytoplasm] + KLMA 20495 folding [cytoplasm] + KLMA 10769 folding [cytoplasm] + KLMA 20318 folding [cytoplasm] + KLMA 40558 folding [cytoplasm] + KLMA 70358 folding [cytoplasm] + KLMA 10376 folding [cytoplasm] + KLMA 60532 folding [cytoplasm] + KLMA 40080 folding [cytoplasm] + KLMA 30066 folding [cytoplasm] + KLMA 10701 folding [cytoplasm] + KLMA 30664 folding [cytoplasm] + KLMA 20339 folding [cytoplasm] + KLMA 70037 folding [cytoplasm] + KLMA 30116 folding [cytoplasm] + KLMA 30115 folding [cytoplasm] => Mach_Ribosome_complex[c] [cytoplasm]. Mach_Ribosome_complex_formation, no gene assigned.
- KLMA 40607 folding => KLMA 40607 misfolding in the nucleus. KLMA_40607 Misfolding, no gene assigned.
- KLMA 40607 misfolding => KLMA 40607 subunit in the nucleus. KLMA_40607 Misfolding, no gene assigned.
- KLMA 40619 peptide => KLMA 40619 folding in the nucleus. KLMA_40619 folding into n, no gene assigned.
- KLMA 40619 folding => KLMA 40619 misfolding in the nucleus. KLMA_40619 Misfolding, no gene assigned.
- KLMA 40619 misfolding => KLMA 40619 subunit in the nucleus. KLMA_40619 Misfolding, no gene assigned.
- KLMA 50045 peptide => KLMA 50045 folding in the nucleus. KLMA_50045 folding into n, no gene assigned.
- KLMA 50045 folding => KLMA 50045 misfolding in the nucleus. KLMA_50045 Misfolding, no gene assigned.
- KLMA 50045 misfolding => KLMA 50045 subunit in the nucleus. KLMA_50045 Misfolding, no gene assigned.
- KLMA 50057 peptide => KLMA 50057 folding in the nucleus. KLMA_50057 folding into n, no gene assigned.
- KLMA 50057 folding => KLMA 50057 misfolding in the nucleus. KLMA_50057 Misfolding, no gene assigned.
- KLMA 50057 misfolding => KLMA 50057 subunit in the nucleus. KLMA_50057 Misfolding, no gene assigned.
- KLMA 50085 peptide => KLMA 50085 folding in the nucleus. KLMA_50085 folding into n, no gene assigned.
- KLMA 50085 folding => KLMA 50085 misfolding in the nucleus. KLMA_50085 Misfolding, no gene assigned.
- KLMA 50085 misfolding => KLMA 50085 subunit in the nucleus. KLMA_50085 Misfolding, no gene assigned.
- KLMA 50119 peptide => KLMA 50119 folding in the nucleus. KLMA_50119 folding into n, no gene assigned.
- KLMA 50119 folding => KLMA 50119 misfolding in the nucleus. KLMA_50119 Misfolding, no gene assigned.
- KLMA 50119 misfolding => KLMA 50119 subunit in the nucleus. KLMA_50119 Misfolding, no gene assigned.
- KLMA 50186 peptide => KLMA 50186 folding in the nucleus. KLMA_50186 folding into n, no gene assigned.
- KLMA 50186 folding => KLMA 50186 misfolding in the nucleus. KLMA_50186 Misfolding, no gene assigned.
- KLMA 50186 misfolding => KLMA 50186 subunit in the nucleus. KLMA_50186 Misfolding, no gene assigned.
- KLMA_50194_M9_misf => KLMA_50194_M9_misf_G1 in the endoplasmic reticulum. KLMA 50194 M9 ERAD2B, no gene assigned.
- KLMA_50194_M9_misf_G3 => KLMA_50194_M9_misf_G4 in the endoplasmic reticulum. KLMA 50194 M9 GPImisfoldII, no gene assigned.
- KLMA_50194_M9_misf_G4 => KLMA_50194_M9_misf_G5 in the endoplasmic reticulum. KLMA_50194_M9_Survaliancecplx formation of misfoled protein_Yos9p_Hrd3p_Hrd1p_Usa1p_Der1p, no gene assigned.
- KLMA 50194 misfolding => KLMA 50194 subunit in the cytoplasm. KLMA_50194_degradation_misfolding_c, no gene assigned.
- 174 ATP + 174 H2O + KLMA 50194 subunit => 174 H+ + 174 ADP + 174 phosphate + 6 L-glycine + 13 L-serine + 7 L-glutamate + 4 L-glutamine + 7 L-aspartate + 8 L-alanine + 3 L-asparagine + 11 L-arginine + 6 L-threonine + L-methionine + 11 L-leucine + 14 L-valine + 8 L-isoleucine + 18 L-lysine + 6 L-proline + 2 L-histidine + 7 L-phenylalanine + 3 L-tyrosine in the cytoplasm. r_KLMA_50194_subunit_degradation, no gene assigned.
- KLMA_50194_M9_misf => KLMA_50194_M9_misf2 in the endoplasmic reticulum. KLMA 50194 M9 cycle accumulation, no gene assigned.
- GDP-alpha-D-mannose[Golgi] + KLMA 50194 M8[Golgi] => GDP[Golgi] + KLMA 50194 M8 GNG G1[Golgi] in the Golgi. KLMA 50194 M8 GLNG Golgi N linked glycosylation I sec Och1p complex, no gene assigned.
- GDP-alpha-D-mannose[Golgi] + KLMA 50194 M8 GNG G1[Golgi] => GDP[Golgi] + KLMA 50194 M8 GNG G2[Golgi] in the Golgi. KLMA 50194 M8 GLNG Golgi N linked glycosylation II sec MPOLI complex, no gene assigned.
- 7.8 GDP-alpha-D-mannose[Golgi] + KLMA 50194 M8 GNG G2[Golgi] => 7.8 GDP[Golgi] + KLMA 50194 M8 GNG G3[Golgi] in the Golgi. KLMA 50194 M8 GLNG Golgi N linked glycosylation III sec MPoLII complex, no gene assigned.
- GDP-alpha-D-mannose[Golgi] + KLMA 50194 M8 GNG G3[Golgi] => GDP[Golgi] + KLMA 50194 M8 GNG G4[Golgi] in the Golgi. KLMA 50194 M8 GLNG Golgi N linked glycosylation II sec Mnn1p Mnn2p Mnn5p complex, no gene assigned.
- KLMA 50194 M8 GNG G4[Golgi] => KLMA 50194 M8 GNG G4 mature[Golgi] in the Golgi. KLMA_50194_M8_GNG_G4 Mature, no gene assigned.
- KLMA 50208 peptide => KLMA 50208 folding in the nucleus. KLMA_50208 folding into n, no gene assigned.
- KLMA 50208 folding => KLMA 50208 misfolding in the nucleus. KLMA_50208 Misfolding, no gene assigned.
- KLMA 50208 misfolding => KLMA 50208 subunit in the nucleus. KLMA_50208 Misfolding, no gene assigned.
- KLMA 50291 peptide => KLMA 50291 folding in the nucleus. KLMA_50291 folding into n, no gene assigned.
- KLMA 50291 folding => KLMA 50291 misfolding in the nucleus. KLMA_50291 Misfolding, no gene assigned.
- KLMA 50291 misfolding => KLMA 50291 subunit in the nucleus. KLMA_50291 Misfolding, no gene assigned.
- KLMA 50311 peptide => KLMA 50311 folding in the nucleus. KLMA_50311 folding into n, no gene assigned.
- KLMA 50311 folding => KLMA 50311 misfolding in the nucleus. KLMA_50311 Misfolding, no gene assigned.
- KLMA 50311 misfolding => KLMA 50311 subunit in the nucleus. KLMA_50311 Misfolding, no gene assigned.
- KLMA 50356 peptide => KLMA 50356 folding in the nucleus. KLMA_50356 folding into n, no gene assigned.
- KLMA 50356 folding => KLMA 50356 misfolding in the nucleus. KLMA_50356 Misfolding, no gene assigned.
- KLMA 50356 misfolding => KLMA 50356 subunit in the nucleus. KLMA_50356 Misfolding, no gene assigned.
- KLMA 50378 peptide => KLMA 50378 folding in the nucleus. KLMA_50378 folding into n, no gene assigned.
- KLMA 50378 folding => KLMA 50378 misfolding in the nucleus. KLMA_50378 Misfolding, no gene assigned.
- KLMA 50378 misfolding => KLMA 50378 subunit in the nucleus. KLMA_50378 Misfolding, no gene assigned.
- KLMA 50385 peptide => KLMA 50385 folding in the nucleus. KLMA_50385 folding into n, no gene assigned.
- KLMA 50385 folding => KLMA 50385 misfolding in the nucleus. KLMA_50385 Misfolding, no gene assigned.
- KLMA 50385 misfolding => KLMA 50385 subunit in the nucleus. KLMA_50385 Misfolding, no gene assigned.
- KLMA 50424 peptide => KLMA 50424 folding in the nucleus. KLMA_50424 folding into n, no gene assigned.
- KLMA 50424 folding => KLMA 50424 misfolding in the nucleus. KLMA_50424 Misfolding, no gene assigned.
- KLMA 50424 misfolding => KLMA 50424 subunit in the nucleus. KLMA_50424 Misfolding, no gene assigned.
- KLMA 50430 peptide => KLMA 50430 folding in the nucleus. KLMA_50430 folding into n, no gene assigned.
- KLMA 50430 folding => KLMA 50430 misfolding in the nucleus. KLMA_50430 Misfolding, no gene assigned.
- KLMA 50430 misfolding => KLMA 50430 subunit in the nucleus. KLMA_50430 Misfolding, no gene assigned.
- KLMA 50445 peptide => KLMA 50445 folding in the nucleus. KLMA_50445 folding into n, no gene assigned.
- KLMA 50445 folding => KLMA 50445 misfolding in the nucleus. KLMA_50445 Misfolding, no gene assigned.
- KLMA 50445 misfolding => KLMA 50445 subunit in the nucleus. KLMA_50445 Misfolding, no gene assigned.
- KLMA 50487 peptide => KLMA 50487 folding in the nucleus. KLMA_50487 folding into n, no gene assigned.
- KLMA 50487 folding => KLMA 50487 misfolding in the nucleus. KLMA_50487 Misfolding, no gene assigned.
- KLMA 50487 misfolding => KLMA 50487 subunit in the nucleus. KLMA_50487 Misfolding, no gene assigned.
- KLMA 50559 peptide => KLMA 50559 folding in the nucleus. KLMA_50559 folding into n, no gene assigned.
- KLMA 50559 folding => KLMA 50559 misfolding in the nucleus. KLMA_50559 Misfolding, no gene assigned.
- KLMA 50559 misfolding => KLMA 50559 subunit in the nucleus. KLMA_50559 Misfolding, no gene assigned.
- KLMA 60062 peptide => KLMA 60062 folding in the nucleus. KLMA_60062 folding into n, no gene assigned.
- KLMA 60062 folding => KLMA 60062 misfolding in the nucleus. KLMA_60062 Misfolding, no gene assigned.
- KLMA 60062 misfolding => KLMA 60062 subunit in the nucleus. KLMA_60062 Misfolding, no gene assigned.
- KLMA 60122 peptide => KLMA 60122 folding in the nucleus. KLMA_60122 folding into n, no gene assigned.
- KLMA 60122 folding => KLMA 60122 misfolding in the nucleus. KLMA_60122 Misfolding, no gene assigned.
- KLMA 60122 misfolding => KLMA 60122 subunit in the nucleus. KLMA_60122 Misfolding, no gene assigned.
- KLMA 60136 peptide => KLMA 60136 folding in the nucleus. KLMA_60136 folding into n, no gene assigned.
- KLMA 60136 folding => KLMA 60136 misfolding in the nucleus. KLMA_60136 Misfolding, no gene assigned.
- KLMA 60136 misfolding => KLMA 60136 subunit in the nucleus. KLMA_60136 Misfolding, no gene assigned.
- KLMA 60153 peptide => KLMA 60153 folding in the nucleus. KLMA_60153 folding into n, no gene assigned.
- KLMA 60153 folding => KLMA 60153 misfolding in the nucleus. KLMA_60153 Misfolding, no gene assigned.
- KLMA 60153 misfolding => KLMA 60153 subunit in the nucleus. KLMA_60153 Misfolding, no gene assigned.
- KLMA 60172 peptide => KLMA 60172 folding in the nucleus. KLMA_60172 folding into n, no gene assigned.
- KLMA 60172 folding => KLMA 60172 misfolding in the nucleus. KLMA_60172 Misfolding, no gene assigned.
- KLMA 60172 misfolding => KLMA 60172 subunit in the nucleus. KLMA_60172 Misfolding, no gene assigned.
- KLMA 60179 peptide => KLMA 60179 folding in the nucleus. KLMA_60179 folding into n, no gene assigned.
- KLMA 60179 folding => KLMA 60179 misfolding in the nucleus. KLMA_60179 Misfolding, no gene assigned.
- KLMA 60179 misfolding => KLMA 60179 subunit in the nucleus. KLMA_60179 Misfolding, no gene assigned.
- KLMA 60197 peptide => KLMA 60197 folding in the nucleus. KLMA_60197 folding into n, no gene assigned.
- KLMA 60197 folding => KLMA 60197 misfolding in the nucleus. KLMA_60197 Misfolding, no gene assigned.
- KLMA 60197 misfolding => KLMA 60197 subunit in the nucleus. KLMA_60197 Misfolding, no gene assigned.
- KLMA 60232 peptide => KLMA 60232 folding in the nucleus. KLMA_60232 folding into n, no gene assigned.
- KLMA 60232 folding => KLMA 60232 misfolding in the nucleus. KLMA_60232 Misfolding, no gene assigned.
- KLMA 60232 misfolding => KLMA 60232 subunit in the nucleus. KLMA_60232 Misfolding, no gene assigned.
- KLMA 60277 peptide => KLMA 60277 folding in the nucleus. KLMA_60277 folding into n, no gene assigned.
- KLMA 60277 folding => KLMA 60277 misfolding in the nucleus. KLMA_60277 Misfolding, no gene assigned.
- KLMA 60277 misfolding => KLMA 60277 subunit in the nucleus. KLMA_60277 Misfolding, no gene assigned.
- KLMA 60396 peptide => KLMA 60396 folding in the nucleus. KLMA_60396 folding into n, no gene assigned.
- KLMA 60396 folding => KLMA 60396 misfolding in the nucleus. KLMA_60396 Misfolding, no gene assigned.
- KLMA 60396 misfolding => KLMA 60396 subunit in the nucleus. KLMA_60396 Misfolding, no gene assigned.
- KLMA 70039 peptide => KLMA 70039 folding in the nucleus. KLMA_70039 folding into n, no gene assigned.
- KLMA 70039 folding => KLMA 70039 misfolding in the nucleus. KLMA_70039 Misfolding, no gene assigned.
- KLMA 70039 misfolding => KLMA 70039 subunit in the nucleus. KLMA_70039 Misfolding, no gene assigned.
- KLMA 70047 peptide => KLMA 70047 folding in the nucleus. KLMA_70047 folding into n, no gene assigned.
- KLMA 70047 folding => KLMA 70047 misfolding in the nucleus. KLMA_70047 Misfolding, no gene assigned.
- KLMA 70047 misfolding => KLMA 70047 subunit in the nucleus. KLMA_70047 Misfolding, no gene assigned.
- KLMA_70068_misf => KLMA_70068_misf_G1 in the endoplasmic reticulum. KLMA_70068_ERAD2B, no gene assigned.
- KLMA_70068_misf_G1 => KLMA_70068_misf_G2 in the endoplasmic reticulum. KLMA_70068_ER no real function3, no gene assigned.
- KLMA_70068_misf_G2 => KLMA_70068_misf_G3 in the endoplasmic reticulum. KLMA_70068_ER no real function4, no gene assigned.
- KLMA_70068_misf_G3 => KLMA_70068_misf_G4 in the endoplasmic reticulum. KLMA 70068 GPImisfoldII, no gene assigned.
- KLMA_70068_misf_G4 => KLMA_70068_misf_G5 in the endoplasmic reticulum. KLMA_70068_Survaliancecplx formation of misfoled protein_Yos9p_Hrd3p_Hrd1p_Usa1p_Der1p, no gene assigned.
- KLMA 70068 misf G6 => KLMA 70068 misfolding in the cytoplasm. KLMA 70068 ERAD sec Dsk2p Rad23p Uba1p complex, no gene assigned.
- KLMA 70068 misfolding => KLMA 70068 subunit in the cytoplasm. KLMA_70068_degradation_misfolding_c, no gene assigned.
- 68 ATP + 68 H2O + KLMA 70068 subunit => 68 H+ + 68 ADP + 68 phosphate + 6 L-glycine + 6 L-serine + 2 L-glutamate + 2 L-glutamine + 2 L-aspartate + L-alanine + 3 L-asparagine + 7 L-arginine + L-cysteine + L-tryptophan + L-methionine + 2 L-leucine + L-valine + 4 L-isoleucine + 5 L-lysine + L-proline + 2 L-histidine + 3 L-phenylalanine + 4 L-tyrosine in the cytoplasm. r_KLMA_70068_subunit_degradation, no gene assigned.
- KLMA_70068_misf => KLMA_70068_misf2 in the endoplasmic reticulum. KLMA_70068_cycle_accumulation, no gene assigned.
- KLMA_70068[Golgi] => KLMA 70068 mature[Golgi] in the Golgi. KLMA_70068 Mature, no gene assigned.
- KLMA 70197 peptide => KLMA 70197 folding in the nucleus. KLMA_70197 folding into n, no gene assigned.
- KLMA 70197 folding => KLMA 70197 misfolding in the nucleus. KLMA_70197 Misfolding, no gene assigned.
- KLMA 70197 misfolding => KLMA 70197 subunit in the nucleus. KLMA_70197 Misfolding, no gene assigned.
- KLMA 70235 peptide => KLMA 70235 folding in the nucleus. KLMA_70235 folding into n, no gene assigned.
- KLMA 70235 folding => KLMA 70235 misfolding in the nucleus. KLMA_70235 Misfolding, no gene assigned.
- KLMA 70235 misfolding => KLMA 70235 subunit in the nucleus. KLMA_70235 Misfolding, no gene assigned.
- KLMA 70238 peptide => KLMA 70238 folding in the nucleus. KLMA_70238 folding into n, no gene assigned.
- KLMA 70238 folding => KLMA 70238 misfolding in the nucleus. KLMA_70238 Misfolding, no gene assigned.
- KLMA 70238 misfolding => KLMA 70238 subunit in the nucleus. KLMA_70238 Misfolding, no gene assigned.
- KLMA 70282 peptide => KLMA 70282 folding in the nucleus. KLMA_70282 folding into n, no gene assigned.
- KLMA 70282 folding => KLMA 70282 misfolding in the nucleus. KLMA_70282 Misfolding, no gene assigned.
- KLMA 70282 misfolding => KLMA 70282 subunit in the nucleus. KLMA_70282 Misfolding, no gene assigned.
- KLMA 70284 peptide => KLMA 70284 folding in the nucleus. KLMA_70284 folding into n, no gene assigned.
- KLMA 70284 folding => KLMA 70284 misfolding in the nucleus. KLMA_70284 Misfolding, no gene assigned.
- KLMA 70284 misfolding => KLMA 70284 subunit in the nucleus. KLMA_70284 Misfolding, no gene assigned.
- KLMA 70290 peptide => KLMA 70290 folding in the nucleus. KLMA_70290 folding into n, no gene assigned.
- KLMA 70290 folding => KLMA 70290 misfolding in the nucleus. KLMA_70290 Misfolding, no gene assigned.
- KLMA 70290 misfolding => KLMA 70290 subunit in the nucleus. KLMA_70290 Misfolding, no gene assigned.
- KLMA 70362 peptide => KLMA 70362 folding in the nucleus. KLMA_70362 folding into n, no gene assigned.
- KLMA 70362 folding => KLMA 70362 misfolding in the nucleus. KLMA_70362 Misfolding, no gene assigned.
- KLMA 70362 misfolding => KLMA 70362 subunit in the nucleus. KLMA_70362 Misfolding, no gene assigned.
- KLMA 70380 peptide => KLMA 70380 folding in the nucleus. KLMA_70380 folding into n, no gene assigned.
- KLMA 70380 folding => KLMA 70380 misfolding in the nucleus. KLMA_70380 Misfolding, no gene assigned.
- KLMA 70380 misfolding => KLMA 70380 subunit in the nucleus. KLMA_70380 Misfolding, no gene assigned.
- KLMA 70414 peptide => KLMA 70414 folding in the nucleus. KLMA_70414 folding into n, no gene assigned.
- KLMA 70414 folding => KLMA 70414 misfolding in the nucleus. KLMA_70414 Misfolding, no gene assigned.
- KLMA 70414 misfolding => KLMA 70414 subunit in the nucleus. KLMA_70414 Misfolding, no gene assigned.
- KLMA 70415 peptide => KLMA 70415 folding in the nucleus. KLMA_70415 folding into n, no gene assigned.
- KLMA 70415 folding => KLMA 70415 misfolding in the nucleus. KLMA_70415 Misfolding, no gene assigned.
- KLMA 70415 misfolding => KLMA 70415 subunit in the nucleus. KLMA_70415 Misfolding, no gene assigned.
- KLMA 70417 peptide => KLMA 70417 folding in the nucleus. KLMA_70417 folding into n, no gene assigned.
- KLMA 70417 folding => KLMA 70417 misfolding in the nucleus. KLMA_70417 Misfolding, no gene assigned.
- KLMA 70417 misfolding => KLMA 70417 subunit in the nucleus. KLMA_70417 Misfolding, no gene assigned.
- KLMA 70445 peptide => KLMA 70445 folding in the nucleus. KLMA_70445 folding into n, no gene assigned.
- KLMA 70445 folding => KLMA 70445 misfolding in the nucleus. KLMA_70445 Misfolding, no gene assigned.
- KLMA 70445 misfolding => KLMA 70445 subunit in the nucleus. KLMA_70445 Misfolding, no gene assigned.
- KLMA 70449 peptide => KLMA 70449 folding in the nucleus. KLMA_70449 folding into n, no gene assigned.
- KLMA 70449 folding => KLMA 70449 misfolding in the nucleus. KLMA_70449 Misfolding, no gene assigned.
- KLMA 70449 misfolding => KLMA 70449 subunit in the nucleus. KLMA_70449 Misfolding, no gene assigned.
- KLMA 80023 peptide => KLMA 80023 folding in the nucleus. KLMA_80023 folding into n, no gene assigned.
- KLMA 80023 folding => KLMA 80023 misfolding in the nucleus. KLMA_80023 Misfolding, no gene assigned.
- KLMA 80023 misfolding => KLMA 80023 subunit in the nucleus. KLMA_80023 Misfolding, no gene assigned.
- KLMA 80030 peptide => KLMA 80030 folding in the nucleus. KLMA_80030 folding into n, no gene assigned.
- KLMA 80030 folding => KLMA 80030 misfolding in the nucleus. KLMA_80030 Misfolding, no gene assigned.
- KLMA 80030 misfolding => KLMA 80030 subunit in the nucleus. KLMA_80030 Misfolding, no gene assigned.
- KLMA 80126 peptide => KLMA 80126 folding in the nucleus. KLMA_80126 folding into n, no gene assigned.
- KLMA 80126 folding => KLMA 80126 misfolding in the nucleus. KLMA_80126 Misfolding, no gene assigned.
- KLMA 80126 misfolding => KLMA 80126 subunit in the nucleus. KLMA_80126 Misfolding, no gene assigned.
- KLMA 80170 peptide => KLMA 80170 folding in the nucleus. KLMA_80170 folding into n, no gene assigned.
- KLMA 80170 folding => KLMA 80170 misfolding in the nucleus. KLMA_80170 Misfolding, no gene assigned.
- KLMA 80170 misfolding => KLMA 80170 subunit in the nucleus. KLMA_80170 Misfolding, no gene assigned.
- KLMA 80194 peptide => KLMA 80194 folding in the nucleus. KLMA_80194 folding into n, no gene assigned.
- KLMA 80194 folding => KLMA 80194 misfolding in the nucleus. KLMA_80194 Misfolding, no gene assigned.
- KLMA 80194 misfolding => KLMA 80194 subunit in the nucleus. KLMA_80194 Misfolding, no gene assigned.
- KLMA 80272 peptide => KLMA 80272 folding in the nucleus. KLMA_80272 folding into n, no gene assigned.
- KLMA 80272 folding => KLMA 80272 misfolding in the nucleus. KLMA_80272 Misfolding, no gene assigned.
- KLMA 80272 misfolding => KLMA 80272 subunit in the nucleus. KLMA_80272 Misfolding, no gene assigned.
- KLMA 80399 peptide => KLMA 80399 folding in the nucleus. KLMA_80399 folding into n, no gene assigned.
- KLMA 80399 folding => KLMA 80399 misfolding in the nucleus. KLMA_80399 Misfolding, no gene assigned.
- KLMA 80399 misfolding => KLMA 80399 subunit in the nucleus. KLMA_80399 Misfolding, no gene assigned.
- KLMA 80402 peptide => KLMA 80402 folding in the nucleus. KLMA_80402 folding into n, no gene assigned.
- KLMA 80402 folding => KLMA 80402 misfolding in the nucleus. KLMA_80402 Misfolding, no gene assigned.
- KLMA 80402 misfolding => KLMA 80402 subunit in the nucleus. KLMA_80402 Misfolding, no gene assigned.
- 414 ATP + 414 H2O + KLMA 10022 subunit => 414 H+ + 414 ADP + 414 phosphate + 9 L-glycine + 15 L-serine + 31 L-glutamate + 9 L-glutamine + 17 L-aspartate + 18 L-alanine + 12 L-asparagine + 22 L-arginine + 13 L-threonine + 4 L-cysteine + 4 L-tryptophan + 8 L-methionine + 25 L-leucine + 24 L-valine + 18 L-isoleucine + 45 L-lysine + 18 L-proline + 7 L-histidine + 12 L-phenylalanine + 9 L-tyrosine in the cytoplasm. r_KLMA_10022_subunit_degradation, no gene assigned.
- 1085 ATP + 1085 H2O + KLMA 10031 subunit => 1085 H+ + 1085 ADP + 1085 phosphate + 41 L-glycine + 45 L-serine + 94 L-glutamate + 29 L-glutamine + 65 L-aspartate + 60 L-alanine + 37 L-asparagine + 41 L-arginine + 31 L-threonine + 6 L-cysteine + 8 L-tryptophan + 17 L-methionine + 71 L-leucine + 43 L-valine + 45 L-isoleucine + 117 L-lysine + 29 L-proline + 14 L-histidine + 27 L-phenylalanine + 16 L-tyrosine in the cytoplasm. r_KLMA_10031_subunit_degradation, no gene assigned.
- 27 ATP + 27 H2O + KLMA 10063 sp => 27 H+ + 27 ADP + 27 phosphate + L-glycine + 2 L-serine + 2 L-glutamate + L-glutamine + L-aspartate + L-alanine + 2 L-asparagine + 3 L-arginine + L-threonine + L-methionine + 2 L-isoleucine + L-lysine + L-proline + L-phenylalanine + L-tyrosine in the cytoplasm. r_KLMA_10063_SP_degradation, no gene assigned.
- 327 ATP + 327 H2O + KLMA 10085 subunit => 327 H+ + 327 ADP + 327 phosphate + 13 L-glycine + 22 L-serine + 13 L-glutamate + 8 L-glutamine + 18 L-aspartate + 12 L-alanine + 9 L-asparagine + 12 L-arginine + 11 L-threonine + 7 L-cysteine + L-tryptophan + 6 L-methionine + 29 L-leucine + 24 L-valine + 14 L-isoleucine + 24 L-lysine + 13 L-proline + 5 L-histidine + 7 L-phenylalanine + 5 L-tyrosine in the cytoplasm. r_KLMA_10085_subunit_degradation, no gene assigned.
- 769 ATP + 769 H2O + KLMA 10209 subunit => 769 H+ + 769 ADP + 769 phosphate + 29 L-glycine + 40 L-serine + 47 L-glutamate + 32 L-glutamine + 38 L-aspartate + 29 L-alanine + 25 L-asparagine + 29 L-arginine + 28 L-threonine + 6 L-cysteine + 5 L-methionine + 69 L-leucine + 36 L-valine + 42 L-isoleucine + 65 L-lysine + 19 L-proline + 12 L-histidine + 26 L-phenylalanine + 16 L-tyrosine in the cytoplasm. r_KLMA_10209_subunit_degradation, no gene assigned.
- 474 ATP + 474 H2O + KLMA 10262 subunit => 474 H+ + 474 ADP + 474 phosphate + 37 L-glycine + 30 L-serine + 19 L-glutamate + 7 L-glutamine + 20 L-aspartate + 19 L-alanine + 14 L-asparagine + 21 L-arginine + 22 L-threonine + 3 L-cysteine + 5 L-tryptophan + 11 L-methionine + 30 L-leucine + 28 L-valine + 35 L-isoleucine + 24 L-lysine + 14 L-proline + 5 L-histidine + 13 L-phenylalanine + 9 L-tyrosine in the cytoplasm. r_KLMA_10262_subunit_degradation, no gene assigned.
- 448 ATP + 448 H2O + KLMA 10302 subunit => 448 H+ + 448 ADP + 448 phosphate + 13 L-glycine + 31 L-serine + 53 L-glutamate + 17 L-glutamine + 23 L-aspartate + 13 L-alanine + 13 L-asparagine + 29 L-arginine + 11 L-threonine + L-tryptophan + 13 L-methionine + 15 L-leucine + 8 L-valine + 15 L-isoleucine + 59 L-lysine + 4 L-proline + 7 L-histidine + 15 L-phenylalanine + 6 L-tyrosine in the cytoplasm. r_KLMA_10302_subunit_degradation, no gene assigned.
- 1002 ATP + 1002 H2O + KLMA 10334 subunit => 1002 H+ + 1002 ADP + 1002 phosphate + 35 L-glycine + 68 L-serine + 83 L-glutamate + 29 L-glutamine + 50 L-aspartate + 61 L-alanine + 34 L-asparagine + 44 L-arginine + 32 L-threonine + 5 L-cysteine + 6 L-tryptophan + 23 L-methionine + 74 L-leucine + 45 L-valine + 32 L-isoleucine + 77 L-lysine + 19 L-proline + 16 L-histidine + 24 L-phenylalanine + 15 L-tyrosine in the cytoplasm. r_KLMA_10334_subunit_degradation, no gene assigned.
- 351 ATP + 351 H2O + KLMA 10349 subunit => 351 H+ + 351 ADP + 351 phosphate + 10 L-glycine + 17 L-serine + 19 L-glutamate + 10 L-glutamine + 18 L-aspartate + 13 L-alanine + 13 L-asparagine + 10 L-arginine + 11 L-threonine + 6 L-cysteine + 2 L-tryptophan + 7 L-methionine + 26 L-leucine + 19 L-valine + 21 L-isoleucine + 36 L-lysine + 12 L-proline + 7 L-histidine + 8 L-phenylalanine + 6 L-tyrosine in the cytoplasm. r_KLMA_10349_subunit_degradation, no gene assigned.
- 539 ATP + 539 H2O + KLMA 10388 subunit => 539 H+ + 539 ADP + 539 phosphate + 12 L-glycine + 29 L-serine + 78 L-glutamate + 20 L-glutamine + 31 L-aspartate + 35 L-alanine + 11 L-asparagine + 25 L-arginine + 11 L-threonine + L-tryptophan + 8 L-methionine + 26 L-leucine + 20 L-valine + 8 L-isoleucine + 67 L-lysine + 12 L-proline + 5 L-histidine + 10 L-phenylalanine + 7 L-tyrosine in the cytoplasm. r_KLMA_10388_subunit_degradation, no gene assigned.
- 334 ATP + 334 H2O + KLMA 10405 subunit => 334 H+ + 334 ADP + 334 phosphate + 8 L-glycine + 23 L-serine + 37 L-glutamate + 15 L-glutamine + 22 L-aspartate + 19 L-alanine + 8 L-asparagine + 20 L-arginine + 8 L-threonine + L-tryptophan + 4 L-methionine + 21 L-leucine + 15 L-valine + 6 L-isoleucine + 33 L-lysine + 8 L-proline + 3 L-histidine + 7 L-phenylalanine in the cytoplasm. r_KLMA_10405_subunit_degradation, no gene assigned.
- 392 ATP + 392 H2O + KLMA 10418 subunit => 392 H+ + 392 ADP + 392 phosphate + 15 L-glycine + 17 L-serine + 25 L-glutamate + 16 L-glutamine + 22 L-aspartate + 16 L-alanine + 12 L-asparagine + 14 L-arginine + 11 L-threonine + 10 L-methionine + 26 L-leucine + 19 L-valine + 15 L-isoleucine + 34 L-lysine + 14 L-proline + 7 L-histidine + 19 L-phenylalanine + 11 L-tyrosine in the cytoplasm. r_KLMA_10418_subunit_degradation, no gene assigned.
- 664 ATP + 664 H2O + KLMA 10484 subunit => 664 H+ + 664 ADP + 664 phosphate + 33 L-glycine + 32 L-serine + 31 L-glutamate + 19 L-glutamine + 29 L-aspartate + 39 L-alanine + 24 L-asparagine + 27 L-arginine + 30 L-threonine + 4 L-cysteine + L-tryptophan + 11 L-methionine + 51 L-leucine + 32 L-valine + 32 L-isoleucine + 50 L-lysine + 22 L-proline + 7 L-histidine + 24 L-phenylalanine + 14 L-tyrosine in the cytoplasm. r_KLMA_10484_subunit_degradation, no gene assigned.
- 163 ATP + 163 H2O + KLMA 10721 subunit => 163 H+ + 163 ADP + 163 phosphate + 4 L-glycine + 9 L-serine + 6 L-glutamate + 6 L-glutamine + 6 L-aspartate + 17 L-alanine + 6 L-asparagine + 5 L-arginine + 6 L-threonine + 3 L-cysteine + 4 L-methionine + 13 L-leucine + 8 L-valine + 12 L-isoleucine + 8 L-lysine + 8 L-proline + L-histidine + 3 L-phenylalanine + 2 L-tyrosine in the cytoplasm. r_KLMA_10721_subunit_degradation, no gene assigned.
- 835 ATP + 835 H2O + KLMA 10791 subunit => 835 H+ + 835 ADP + 835 phosphate + 32 L-glycine + 30 L-serine + 53 L-glutamate + 24 L-glutamine + 47 L-aspartate + 46 L-alanine + 29 L-asparagine + 50 L-arginine + 30 L-threonine + 6 L-cysteine + 3 L-tryptophan + 23 L-methionine + 55 L-leucine + 38 L-valine + 37 L-isoleucine + 57 L-lysine + 27 L-proline + 13 L-histidine + 23 L-phenylalanine + 21 L-tyrosine in the cytoplasm. r_KLMA_10791_subunit_degradation, no gene assigned.
- 158 ATP + 158 H2O + KLMA 20051 subunit => 158 H+ + 158 ADP + 158 phosphate + 3 L-glycine + 9 L-serine + 19 L-glutamate + 4 L-glutamine + 2 L-aspartate + 10 L-alanine + 3 L-asparagine + 15 L-arginine + 3 L-threonine + 2 L-tryptophan + 3 L-methionine + 9 L-leucine + 7 L-valine + 3 L-isoleucine + 26 L-lysine + 2 L-proline + L-histidine + L-phenylalanine + L-tyrosine in the cytoplasm. r_KLMA_20051_subunit_degradation, no gene assigned.
- 1073 ATP + 1073 H2O + KLMA 20126 subunit => 1073 H+ + 1073 ADP + 1073 phosphate + 51 L-glycine + 57 L-serine + 63 L-glutamate + 32 L-glutamine + 59 L-aspartate + 56 L-alanine + 33 L-asparagine + 35 L-arginine + 55 L-threonine + 12 L-cysteine + 14 L-tryptophan + 15 L-methionine + 84 L-leucine + 68 L-valine + 46 L-isoleucine + 48 L-lysine + 27 L-proline + 18 L-histidine + 29 L-phenylalanine + 25 L-tyrosine in the cytoplasm. r_KLMA_20126_subunit_degradation, no gene assigned.
- 253 ATP + 253 H2O + KLMA 20128 subunit => 253 H+ + 253 ADP + 253 phosphate + 15 L-glycine + 21 L-serine + 16 L-glutamate + 13 L-glutamine + 22 L-aspartate + 10 L-alanine + 8 L-asparagine + 9 L-arginine + 10 L-threonine + 9 L-methionine + 17 L-leucine + 16 L-valine + 3 L-isoleucine + 17 L-lysine + 2 L-proline + 2 L-histidine + 4 L-phenylalanine + 2 L-tyrosine in the cytoplasm. r_KLMA_20128_subunit_degradation, no gene assigned.